# Ribosome - Enterobacter cloacae subsp. cloacae ATCC 13047
KEGG pathway enc03010
Organism: Enterobacter cloacae subsp. cloacae ATCC 13047 (Prokaryotes > Bacteria > Enterobacteria > Enterobacter)
Derived from the reference map by orthology, which does not show that the pathway is active here.
Class: Genetic Information Processing > Translation

Genes
  ECL_16S01: 16S ribosomal RNA [K01977]
  ECL_16S02: 16S ribosomal RNA [K01977]
  ECL_16S03: 16S ribosomal RNA [K01977]
  ECL_16S04: 16S ribosomal RNA [K01977]
  ECL_16S05: 16S ribosomal RNA [K01977]
  ECL_16S06: 16S ribosomal RNA [K01977]
  ECL_16S07: 16S ribosomal RNA [K01977]
  ECL_16S08: 16S ribosomal RNA [K01977]
  ECL_23S01: 23S ribosomal RNA [K01980]
  ECL_23S02: 23S ribosomal RNA [K01980]
  ECL_23S03: 23S ribosomal RNA [K01980]
  ECL_23S04: 23S ribosomal RNA [K01980]
  ECL_23S05: 23S ribosomal RNA [K01980]
  ECL_23S06: 23S ribosomal RNA [K01980]
  ECL_23S07: 23S ribosomal RNA [K01980]
  ECL_23S08: 23S ribosomal RNA [K01980]
  ECL_5S01: 5S ribosomal RNA [K01985]
  ECL_5S02: 5S ribosomal RNA [K01985]
  ECL_5S03: 5S ribosomal RNA [K01985]
  ECL_5S04: 5S ribosomal RNA [K01985]
  ECL_5S05: 5S ribosomal RNA [K01985]
  ECL_5S06: 5S ribosomal RNA [K01985]
  ECL_5S07: 5S ribosomal RNA [K01985]
  ECL_5S08: 5S ribosomal RNA [K01985]
  ECL_5S09: 5S ribosomal RNA [K01985]
  ECL_02743: 30S ribosomal protein S1 [K02945]
  ECL_00971: 30S ribosomal protein S2 [K02967]
  ECL_04691: 30S ribosomal protein S3 [K02982]
  ECL_04673: 30S ribosomal protein S4 [K02986]
  ECL_04680: 30S ribosomal protein S5 [K02988]
  ECL_00594: ribosomal protein S6 [K02990]
  ECL_04706: 30S ribosomal subunit protein S7 [K02992]
  ECL_04683: 30S ribosomal protein S8 [K02994]
  ECL_04611: 30S ribosomal protein S9 [K02996]
  ECL_04698: small subunit ribosomal protein S10 [K02946]
  ECL_04674: 30S ribosomal protein S11 [K02948]
  ECL_04707: 30S ribosomal subunit protein S12 [K02950]
  ECL_04675: ribosomal protein S13p [K02952]
  ECL_04684: small subunit ribosomal protein S14 [K02954]
  ECL_04547: 30S ribosomal protein S15 [K02956]
  ECL_03942: 30S ribosomal protein S16 [K02959]
  ECL_04688: 30S ribosomal protein S17 [K02961]
  ECL_00596: ribosomal protein S18 [K02963]
  ECL_04693: small subunit ribosomal protein S19 [K02965]
  ECL_00831: ribosomal protein S20 [K02968]
  ECL_04397: 30S ribosomal protein S21 [K02970]
  ECL_00242: 50S ribosomal protein L1 [K02863]
  ECL_04694: 50S ribosomal protein L2 [K02886]
  ECL_04697: 50S ribosomal protein L3 [K02906]
  ECL_04696: 50S ribosomal protein L4 [K02926]
  ECL_04685: 50S ribosomal protein L5 [K02931]
  ECL_04682: 50S ribosomal protein L6 [K02933]
  ECL_00597: 50S ribosomal protein L9 [K02939]
  ECL_00243: 50S ribosomal protein L10 [K02864]
  ECL_00241: 50S ribosomal protein L11 [K02867]
  ECL_00244: 50S ribosomal protein L7/L12 [K02935]
  ECL_04612: 50S ribosomal subunit protein L13 [K02871]
  ECL_04687: 50S ribosomal protein L14 [K02874]
  ECL_04678: 50S ribosomal protein L15 [K02876]
  ECL_04690: large subunit ribosomal protein L16 [K02878]
  ECL_04671: 50S ribosomal protein L17 [K02879]
  ECL_04681: large subunit ribosomal protein L18 [K02881]
  ECL_03939: 50S ribosomal protein L19 [K02884]
  ECL_02417: 50S ribosomal protein L20 [K02887]
  ECL_04567: 50S ribosomal protein L21 [K02888]
  ECL_04692: 50S ribosomal protein L22 [K02890]
  ECL_04695: 50S ribosomal protein L23 [K02892]
  ECL_04686: large subunit ribosomal protein L24 [K02895]
  ECL_03506: 50S ribosomal protein L25 [K02897]
  ECL_04566: 50S ribosomal protein L27 [K02899]
  ECL_00124: ribosomal protein L28 [K02902]
  ECL_04689: 50S ribosomal subunit protein L29 [K02904]
  ECL_04679: 50S ribosomal protein L30 [K02907]
  ECL_01225: LSU ribosomal protein L31P [K02909]
  ECL_05041: 50S ribosomal protein L31 [K02909]
  ECL_02547: 50S ribosomal protein L32 [K02911]
  ECL_00125: 50S ribosomal protein L33 [K02913]
  ECL_05166: 50S ribosomal protein L34 [K02914]
  ECL_02418: 50S ribosomal protein L35 [K02916]
  ECL_01226: 50S ribosomal protein L36 [K02919]
  ECL_04676: ribosomal protein L36 [K02919]
